Methane metabolism in Escherichia coli DEC6C
Subsystem of AGORA2 Escherichia coli DEC6C, a genome-scale metabolic model of Escherichia coli DEC6C, version 2.01. It holds 5 reactions and 5 genes.

- D-arabino-6-Phospho-hex-3-ulose <=> D-Fructose 6-phosphate in the cytosol. 6-phospho-3-hexuloisomerase (EC 5.3.1.27), encoded by ECDEC6C_RS21645 or WP_001149591.1. MetaNetX MNXR85335.
- alpha,beta-Dihydroxyethyl-ThDP + formaldehyde <=> glycerone + proton + Thiamine diphosphate in the cytosol. alpha,beta-Dihydroxyethyl-TPP:formaldehyde glycolaldehydetransferase, encoded by WP_000006798.1.
- formaldehyde + D-xylulose 5-phosphate(2-) <=> glycerone + Glyceraldehyde 3-phosphate in the cytosol. D-Xylulose-5-phosphate:formaldehyde glycolaldehydetransferase, encoded by WP_000006798.1.
- hydroxymethylglutathione + Nicotinamide adenine dinucleotide <=> S-formylglutathionate(1-) + proton + Nicotinamide adenine dinucleotide - reduced in the cytosol. formaldehyde dehydrogenase (EC 1.1.1, 1.1.1.284), encoded by WP_000842100.1 or ECDEC6C_RS02655. MetaNetX MNXR2062.
- S-(hydroxymethyl)glutathione(1-) + Nicotinamide adenine dinucleotide phosphate <=> S-formylglutathionate(1-) + proton + Nicotinamide adenine dinucleotide phosphate - reduced in the cytosol. S-(hydroxymethyl)glutathione:NADP+ oxidoreductase (EC 1.1.1.284), encoded by WP_000842100.1 or ECDEC6C_RS02655. MetaNetX MNXR8605.

Genes: ECDEC6C_RS21645, WP_001149591.1, WP_000006798.1, WP_000842100.1, ECDEC6C_RS02655